Pathway: Carbon metabolism - Rhopilema esculentum
KEGG pathway res01200
Organism: Rhopilema esculentum (Eukaryotes > Animals > other Eumetazoa > Cnidarians)
Genes are placed on KEGG's reference pathway by orthology. The organism may not use every step.
Only part of this genome's gene assignments is listed here.
Class: Pathway map

Pentose phosphate pathway (Pentose phosphate cycle) (module M00004, complete in this genome):
1) beta-D-Glucose 6-phosphate => D-Glucono-1,5-lactone 6-phosphate. beta-D-Glucose 6-phosphate + NADP+ <=> D-Glucono-1,5-lactone 6-phosphate + NADPH + H+ (R02736, EC 1.1.1.363, 1.1.1.49). Catalysed by glucose-6-phosphate 1-dehydrogenase: 135692798; hexose-6-phosphate dehydrogenase: 135696673. Alternatively: beta-D-Glucose 6-phosphate + NAD+ <=> D-Glucono-1,5-lactone 6-phosphate + NADH + H+ (R10907, EC 1.1.1.363). Catalysed by glucose-6-phosphate 1-dehydrogenase: 135692798.
2) D-Glucono-1,5-lactone 6-phosphate => 6-Phospho-D-gluconate. D-Glucono-1,5-lactone 6-phosphate + H2O <=> 6-Phospho-D-gluconate (R02035, EC 3.1.1.31). Catalysed by 6-phosphogluconolactonase: 135691302; hexose-6-phosphate dehydrogenase: 135696673.
3) 6-Phospho-D-gluconate => D-Ribulose 5-phosphate. 6-Phospho-D-gluconate + NADP+ <=> D-Ribulose 5-phosphate + CO2 + NADPH + H+ (R01528, EC 1.1.1.44). Catalysed by 6-phosphogluconate dehydrogenase: 135688116. Alternatively: 6-Phospho-D-gluconate + NAD+ <=> D-Ribulose 5-phosphate + CO2 + NADH + H+ (R10221, EC 1.1.1.343). Catalysed by 6-phosphogluconate dehydrogenase: 135688116.
4) D-Ribulose 5-phosphate <=> D-Xylulose 5-phosphate (R01529, EC 5.1.3.1). Catalysed by ribulose-phosphate 3-epimerase: 135681551.
5) From the product of step 3: D-Ribulose 5-phosphate <=> D-Ribose 5-phosphate. D-Ribose 5-phosphate <=> D-Ribulose 5-phosphate (R01056, EC 5.3.1.6). Catalysed by ribose 5-phosphate isomerase A: 135696167.
6) D-Ribose 5-phosphate + D-Xylulose 5-phosphate <=> Sedoheptulose 7-phosphate + D-Glyceraldehyde 3-phosphate. Sedoheptulose 7-phosphate + D-Glyceraldehyde 3-phosphate <=> D-Ribose 5-phosphate + D-Xylulose 5-phosphate (R01641, EC 2.2.1.1). Catalysed by transketolase: 135692664.
7) Sedoheptulose 7-phosphate + D-Glyceraldehyde 3-phosphate <=> D-Erythrose 4-phosphate + D-Fructose 6-phosphate (R08575, EC 2.2.1.2). Catalysed by transaldolase: 135692211.
8) D-Erythrose 4-phosphate + D-Xylulose 5-phosphate <=> D-Fructose 6-phosphate + D-Glyceraldehyde 3-phosphate. D-Fructose 6-phosphate + D-Glyceraldehyde 3-phosphate <=> D-Erythrose 4-phosphate + D-Xylulose 5-phosphate (R01067, EC 2.2.1.1). Catalysed by transketolase: 135692664.
9) D-Fructose 6-phosphate <=> alpha-D-Glucose 6-phosphate. alpha-D-Glucose 6-phosphate <=> D-Fructose 6-phosphate (R13199, EC 5.3.1.9). Catalysed by glucose-6-phosphate isomerase: 135691129.
10) alpha-D-Glucose 6-phosphate <=> beta-D-Glucose 6-phosphate (R02739, EC 5.3.1.9). Catalysed by glucose-6-phosphate isomerase: 135691129.

Glycolysis (Embden-Meyerhof pathway), glucose => pyruvate (module M00001, complete in this genome):
1) alpha-D-Glucose => alpha-D-Glucose 6-phosphate. ATP + alpha-D-Glucose <=> ADP + alpha-D-Glucose 6-phosphate (R01786, EC 2.7.1.1). Catalysed by hexokinase: 135695943. Alternatively: alpha-D-Glucose + ADP <=> alpha-D-Glucose 6-phosphate + AMP (R09085, EC 2.7.1.147). Catalysed by ADP-dependent glucokinase: 135690267, 135693827, 135695266.
2) alpha-D-Glucose 6-phosphate <=> D-Fructose 6-phosphate. Reaction R13199 (135691129), as in step 9 of module M00004.
3) D-Fructose 6-phosphate => D-Fructose 1,6-bisphosphate. ATP + D-Fructose 6-phosphate <=> ADP + D-Fructose 1,6-bisphosphate (R00756, EC 2.7.1.11). Catalysed by 6-phosphofructokinase 1: 135689749.
4) D-Fructose 1,6-bisphosphate <=> Glycerone phosphate + D-Glyceraldehyde 3-phosphate (R01068, EC 4.1.2.13). Catalysed by fructose-bisphosphate aldolase, class I: 135683739.
5) Glycerone phosphate <=> D-Glyceraldehyde 3-phosphate. D-Glyceraldehyde 3-phosphate <=> Glycerone phosphate (R01015, EC 5.3.1.1). Catalysed by triosephosphate isomerase (TIM): 135688152.
6) D-Glyceraldehyde 3-phosphate <=> 3-Phospho-D-glyceroyl phosphate. D-Glyceraldehyde 3-phosphate + Orthophosphate + NAD+ <=> 3-Phospho-D-glyceroyl phosphate + NADH + H+ (R01061, EC 1.2.1.12). Catalysed by glyceraldehyde 3-phosphate dehydrogenase (phosphorylating): 135688329.
7) 3-Phospho-D-glyceroyl phosphate <=> 3-Phospho-D-glycerate. ATP + 3-Phospho-D-glycerate <=> ADP + 3-Phospho-D-glyceroyl phosphate (R01512, EC 2.7.2.3). Catalysed by phosphoglycerate kinase: 135686233, 135686234.
8) 3-Phospho-D-glycerate <=> 2-Phospho-D-glycerate. 2-Phospho-D-glycerate <=> 3-Phospho-D-glycerate (R01518, EC 5.4.2.12). Catalysed by 2,3-bisphosphoglycerate-independent phosphoglycerate mutase: 135696271.
9) 2-Phospho-D-glycerate <=> Phosphoenolpyruvate. 2-Phospho-D-glycerate <=> Phosphoenolpyruvate + H2O (R00658, EC 4.2.1.11). Catalysed by enolase 1/2/3: 135681733; enolase 4: 135685824.
10) Phosphoenolpyruvate => Pyruvate. ATP + Pyruvate <=> ADP + Phosphoenolpyruvate (R00200, EC 2.7.1.40). Catalysed by pyruvate kinase: 135690258.

Citrate cycle (TCA cycle, Krebs cycle) (module M00009, complete in this genome):
1) Acetyl-CoA + Oxaloacetate <=> Citrate. Citrate + CoA <=> Acetyl-CoA + H2O + Oxaloacetate (R00351, EC 2.3.3.1). Catalysed by citrate synthase: 135682853.
2) Citrate => Isocitrate. Citrate <=> cis-Aconitate + H2O (R01325, EC 4.2.1.3). Catalysed by aconitate hydratase: 135690383, 135692054. Then: Isocitrate <=> cis-Aconitate + H2O (R01900, EC 4.2.1.3). Catalysed by aconitate hydratase: 135690383, 135692054. Alternatively: Citrate <=> Isocitrate (R01324, EC 4.2.1.3). Catalysed by aconitate hydratase: 135690383, 135692054.
3) Isocitrate => 2-Oxoglutarate. Isocitrate + NADP+ <=> Oxalosuccinate + NADPH + H+ (R01899, EC 1.1.1.42). Catalysed by isocitrate dehydrogenase: 135680916, 135687366. Then: Oxalosuccinate <=> 2-Oxoglutarate + CO2 (R00268, EC 1.1.1.42). Catalysed by isocitrate dehydrogenase: 135680916, 135687366. Alternatively: Isocitrate + NADP+ <=> 2-Oxoglutarate + CO2 + NADPH + H+ (R00267, EC 1.1.1.42). Catalysed by isocitrate dehydrogenase: 135680916, 135687366. Alternatively: Isocitrate + NAD+ <=> 2-Oxoglutarate + CO2 + NADH + H+ (R00709, EC 1.1.1.41). Catalysed by isocitrate dehydrogenase (NAD+): 135687355, 135696011, 135696094.
4) 2-Oxoglutarate + Enzyme N6-(lipoyl)lysine => [Dihydrolipoyllysine-residue succinyltransferase] S-succinyldihydrolipoyllysine. 2-Oxoglutarate + Thiamin diphosphate <=> 3-Carboxy-1-hydroxypropyl-ThPP + CO2 (R00621, EC 1.2.4.2). Catalysed by 2-oxoglutarate dehydrogenase E1 component: 135689428. Then: 3-Carboxy-1-hydroxypropyl-ThPP + Enzyme N6-(lipoyl)lysine <=> [Dihydrolipoyllysine-residue succinyltransferase] S-succinyldihydrolipoyllysine + Thiamin diphosphate (R03316, EC 1.2.4.2). Catalysed by 2-oxoglutarate dehydrogenase E1 component: 135689428. Alternatively: 2-Oxoglutarate + Enzyme N6-(lipoyl)lysine <=> [Dihydrolipoyllysine-residue succinyltransferase] S-succinyldihydrolipoyllysine + CO2 (R01700, EC 1.2.4.2). Catalysed by 2-oxoglutarate dehydrogenase E1 component: 135689428.
5) [Dihydrolipoyllysine-residue succinyltransferase] S-succinyldihydrolipoyllysine => Succinyl-CoA + Enzyme N6-(dihydrolipoyl)lysine. Succinyl-CoA + Enzyme N6-(dihydrolipoyl)lysine <=> CoA + [Dihydrolipoyllysine-residue succinyltransferase] S-succinyldihydrolipoyllysine (R02570, EC 2.3.1.61). Catalysed by 2-oxoglutarate dehydrogenase E2 component (dihydrolipoamide succinyltransferase): 135692143.
6) Enzyme N6-(dihydrolipoyl)lysine => Enzyme N6-(lipoyl)lysine. Enzyme N6-(dihydrolipoyl)lysine + NAD+ <=> Enzyme N6-(lipoyl)lysine + NADH + H+ (R07618, EC 1.8.1.4). Catalysed by dihydrolipoyl dehydrogenase: 135686661.
7) Succinyl-CoA <=> Succinate. GTP + Succinate + CoA <=> GDP + Orthophosphate + Succinyl-CoA (R00432, EC 6.2.1.4). Catalysed by succinyl-CoA synthetase alpha subunit: 135696290; succinyl-CoA synthetase beta subunit: 135684407, 135692496. Alternatively: ITP + Succinate + CoA <=> IDP + Orthophosphate + Succinyl-CoA (R00727, EC 6.2.1.4). Catalysed by succinyl-CoA synthetase alpha subunit: 135696290; succinyl-CoA synthetase beta subunit: 135684407, 135692496.
8) Succinate <=> Fumarate. Quinone + Succinate <=> Hydroquinone + Fumarate (R02164, EC 1.3.5.1). Catalysed by succinate dehydrogenase (ubiquinone) flavoprotein subunit: 135689515; succinate dehydrogenase (ubiquinone) iron-sulfur subunit: 135688279; succinate dehydrogenase (ubiquinone) cytochrome b560 subunit: 135684288; succinate dehydrogenase (ubiquinone) membrane anchor subunit: 135684785.
9) Fumarate <=> (S)-Malate. (S)-Malate <=> Fumarate + H2O (R01082, EC 4.2.1.2). Catalysed by fumarate hydratase, class II: 135694104.
10) (S)-Malate <=> Oxaloacetate. (S)-Malate + NAD+ <=> Oxaloacetate + NADH + H+ (R00342, EC 1.1.1.37). Catalysed by malate dehydrogenase: 135689993; malate dehydrogenase: 135684017.

Glycine cleavage system (module M00621, complete in this genome):
1) Glycine + Lipoylprotein <=> [Protein]-S8-aminomethyldihydrolipoyllysine + CO2 (R03425, EC 1.4.4.2). Catalysed by glycine cleavage system P protein (glycine dehydrogenase): 135694404.
2) [Protein]-S8-aminomethyldihydrolipoyllysine + Tetrahydrofolate <=> Dihydrolipoylprotein + 5,10-Methylenetetrahydrofolate + Ammonia (R04125, EC 2.1.2.10). Catalysed by glycine cleavage system T protein (aminomethyltransferase): 135692824.
3) Dihydrolipoylprotein => Lipoylprotein. Dihydrolipoylprotein + NAD+ <=> Lipoylprotein + NADH + H+ (R03815, EC 1.8.1.4). Catalysed by dihydrolipoyl dehydrogenase: 135686661.
4) From the substrate of step 2: Glycine + Tetrahydrofolate => Ammonia + 5,10-Methylenetetrahydrofolate. Glycine + Tetrahydrofolate + NAD+ <=> 5,10-Methylenetetrahydrofolate + Ammonia + CO2 + NADH + H+ (R01221, EC 1.4.1.27). Catalysed by glycine cleavage system P protein (glycine dehydrogenase): 135694404; dihydrolipoyl dehydrogenase: 135686661; glycine cleavage system T protein (aminomethyltransferase): 135692824; glycine cleavage system H protein: 135690579.

Serine biosynthesis, glycerate-3P => serine (module M00020, complete in this genome):
1) 3-Phospho-D-glycerate => 3-Phosphonooxypyruvate. 3-Phospho-D-glycerate + NAD+ <=> 3-Phosphonooxypyruvate + NADH + H+ (R01513, EC 1.1.1.95). Catalysed by D-3-phosphoglycerate dehydrogenase / 2-oxoglutarate reductase: 135682767.
2) 3-Phosphonooxypyruvate => O-Phospho-L-serine. O-Phospho-L-serine + 2-Oxoglutarate <=> 3-Phosphonooxypyruvate + L-Glutamate (R04173, EC 2.6.1.52). Catalysed by phosphoserine aminotransferase: 135690202.
3) O-Phospho-L-serine => L-Serine. O-Phospho-L-serine + H2O <=> L-Serine + Orthophosphate (R00582, EC 3.1.3.3). Catalysed by phosphoserine phosphatase: 135683714.

Propanoyl-CoA metabolism, propanoyl-CoA => succinyl-CoA (module M00741, complete in this genome):
1) Propanoyl-CoA => (S)-Methylmalonyl-CoA. ATP + Propanoyl-CoA + HCO3- <=> ADP + Orthophosphate + (S)-Methylmalonyl-CoA (R01859, EC 6.4.1.3). Catalysed by propionyl-CoA carboxylase alpha subunit: 135684565; propionyl-CoA carboxylase beta subunit: 135684849.
2) (S)-Methylmalonyl-CoA => (R)-Methylmalonyl-CoA. (R)-Methylmalonyl-CoA <=> (S)-Methylmalonyl-CoA (R02765, EC 5.1.99.1). Catalysed by methylmalonyl-CoA/ethylmalonyl-CoA epimerase: 135687514.
3) (R)-Methylmalonyl-CoA <=> Succinyl-CoA (R00833, EC 5.4.99.2). Catalysed by methylmalonyl-CoA mutase: 135682620.

Reductive pentose phosphate cycle (Calvin cycle) (module M00165, partly present):
1) CO2 + D-Ribulose 1,5-bisphosphate => 3-Phospho-D-glycerate. Reaction R00024.
2) 3-Phospho-D-glycerate <=> 3-Phospho-D-glyceroyl phosphate. Reaction R01512 (135686233, 135686234), as in step 7 of module M00001.
3) 3-Phospho-D-glyceroyl phosphate <=> D-Glyceraldehyde 3-phosphate. Reaction R01061 (135688329), as in step 6 of module M00001.
4) D-Glyceraldehyde 3-phosphate <=> Glycerone phosphate. Reaction R01015 (135688152), as in step 5 of module M00001.
5) D-Glyceraldehyde 3-phosphate + Glycerone phosphate <=> D-Fructose 1,6-bisphosphate. Reaction R01068 (135683739), as in step 4 of module M00001.
6) D-Fructose 1,6-bisphosphate => D-Fructose 6-phosphate. D-Fructose 1,6-bisphosphate + H2O <=> D-Fructose 6-phosphate + Orthophosphate (R00762, EC 3.1.3.11). Catalysed by fructose-1,6-bisphosphatase I: 135687310.
7) D-Fructose 6-phosphate + D-Glyceraldehyde 3-phosphate <=> D-Erythrose 4-phosphate + D-Xylulose 5-phosphate. Reaction R01067 (135692664), as in step 8 of module M00004.
8) D-Erythrose 4-phosphate + Glycerone phosphate => Sedoheptulose 1,7-bisphosphate. Sedoheptulose 1,7-bisphosphate <=> Glycerone phosphate + D-Erythrose 4-phosphate (R01829, EC 4.1.2.13). Catalysed by fructose-bisphosphate aldolase, class I: 135683739.
9) From the product of step 7: D-Erythrose 4-phosphate + D-Fructose 6-phosphate <=> Sedoheptulose 7-phosphate + D-Glyceraldehyde 3-phosphate. Reaction R08575 (135692211), as in step 7 of module M00004.
10) From the product of step 8: Sedoheptulose 1,7-bisphosphate => Sedoheptulose 7-phosphate. Reaction R01845.
11) Sedoheptulose 7-phosphate + D-Glyceraldehyde 3-phosphate <=> D-Ribose 5-phosphate + D-Xylulose 5-phosphate. Reaction R01641 (135692664), as in step 6 of module M00004.
12) D-Ribose 5-phosphate <=> D-Ribulose 5-phosphate. Reaction R01056 (135696167), as in step 5 of module M00004.
13) From the product of step 11: D-Xylulose 5-phosphate <=> D-Ribulose 5-phosphate. Reaction R01529 (135681551), as in step 4 of module M00004.
14) D-Ribulose 5-phosphate => D-Ribulose 1,5-bisphosphate. Reaction R01523.

Photorespiration (module M00532, partly present):
1) D-Ribulose 1,5-bisphosphate => 2-Phosphoglycolate + 3-Phospho-D-glycerate. Reaction R03140.
2) 2-Phosphoglycolate => Glycolate. 2-Phosphoglycolate + H2O <=> Glycolate + Orthophosphate (R01334, EC 3.1.3.18). Catalysed by phosphoglycolate phosphatase: 135695318.
3) Glycolate + Oxygen <=> Glyoxylate + Hydrogen peroxide (R00475, EC 1.1.3.15). Catalysed by (S)-2-hydroxy-acid oxidase: 135685696, 135694135.
4) Hydrogen peroxide => Oxygen. 2 Hydrogen peroxide <=> Oxygen + 2 H2O (R00009, EC 1.11.1.6). Catalysed by catalase: 135681695.
5) From the product of step 3: Glyoxylate + L-Glutamate => 2-Oxoglutarate + Glycine. Glycine + 2-Oxoglutarate <=> Glyoxylate + L-Glutamate (R00372, EC 2.6.1.44). Catalysed by alanine-glyoxylate transaminase / (R)-3-amino-2-methylpropionate-pyruvate transaminase: 135691333.
Alternative to step 5: Glyoxylate => Glycine. L-Alanine + Glyoxylate <=> Pyruvate + Glycine (R00369, EC 2.6.1.44). Catalysed by alanine-glyoxylate transaminase / (R)-3-amino-2-methylpropionate-pyruvate transaminase: 135691333.
6) Glycine => L-Serine. 5,10-Methylenetetrahydrofolate + Glycine + H2O <=> Tetrahydrofolate + L-Serine (R00945, EC 2.1.2.1). Catalysed by glycine hydroxymethyltransferase: 135682025, 135692113.
7) L-Serine + Glyoxylate => Hydroxypyruvate + Glycine. Reaction R00588.
8) Hydroxypyruvate => D-Glycerate. Reaction R01388 or R01392.
9) D-Glycerate => 3-Phospho-D-glycerate. Reaction R01514.
10) From the product of step 7: Glycine => Ammonia. Reaction R01221 (135694404, 135686661, 135692824, 135690579), as in step 4 of module M00621.

Malonate semialdehyde pathway, propanoyl-CoA => acetyl-CoA (module M00013, partly present):
1) Propanoyl-CoA => Propenoyl-CoA. Electron-transferring flavoprotein + Propanoyl-CoA <=> Reduced electron-transferring flavoprotein + Propenoyl-CoA (R04432, EC 1.3.8.1). Catalysed by butyryl-CoA dehydrogenase: 135683819. Alternatively: Propanoyl-CoA + Oxygen <=> Propenoyl-CoA + Hydrogen peroxide (R12356, EC 1.3.3.6). Catalysed by acyl-CoA oxidase: 135683251, 135683540, 135683541.
2) Propenoyl-CoA => 3-Hydroxypropionyl-CoA. 3-Hydroxypropionyl-CoA <=> Propenoyl-CoA + H2O (R03045, EC 4.2.1.17). Catalysed by enoyl-CoA hydratase: 135691636.
3) 3-Hydroxypropionyl-CoA => 3-Hydroxypropanoate. 3-Hydroxypropanoate + CoA <=> 3-Hydroxypropionyl-CoA + H2O (R03158, EC 3.1.2.4). Catalysed by 3-hydroxyisobutyryl-CoA hydrolase: 135683106.
4) 3-Hydroxypropanoate => 3-Oxopropanoate. Reaction R01608.
5) 3-Oxopropanoate => Acetyl-CoA. 3-Oxopropanoate + CoA + NAD+ <=> Acetyl-CoA + CO2 + NADH + H+ (R00705, EC 1.2.1.18, 1.2.1.27). Catalysed by malonate-semialdehyde dehydrogenase (acetylating) / methylmalonate-semialdehyde dehydrogenase: 135681379. Alternatively: 3-Oxopropanoate + CoA + NADP+ <=> Acetyl-CoA + CO2 + NADPH + H+ (R00706, EC 1.2.1.18). Catalysed by malonate-semialdehyde dehydrogenase (acetylating) / methylmalonate-semialdehyde dehydrogenase: 135681379.

Further reactions:
Crotonoyl-CoA <=> (S)-3-Hydroxybutanoyl-CoA. (S)-3-Hydroxybutanoyl-CoA <=> Crotonoyl-CoA + H2O (R03026, EC 4.2.1.17). Catalysed by enoyl-CoA hydratase: 135691636.
Acetoacetyl-CoA <=> Acetyl-CoA. 2 Acetyl-CoA <=> CoA + Acetoacetyl-CoA (R00238, EC 2.3.1.9). Catalysed by acetyl-CoA C-acetyltransferase: 135685082, 135685835.
(2S)-Ethylmalonyl-CoA <=> (2R)-Ethylmalonyl-CoA (R09979, EC 5.1.99.1). Catalysed by methylmalonyl-CoA/ethylmalonyl-CoA epimerase: 135687514.
Pyruvate => Oxaloacetate. ATP + Pyruvate + HCO3- <=> ADP + Orthophosphate + Oxaloacetate (R00344, EC 6.4.1.1). Catalysed by pyruvate carboxylase: 135685119.
D-Glycerate => 2-Phospho-D-glycerate. D-Glycerate + ATP <=> 2-Phospho-D-glycerate + ADP (R08572, EC 2.7.1.165). Catalysed by glycerate 2-kinase: 135694711.
Oxaloacetate <=> L-Aspartate. L-Aspartate + 2-Oxoglutarate <=> Oxaloacetate + L-Glutamate (R00355, EC 2.6.1.1). Catalysed by aspartate aminotransferase, cytoplasmic: 135696038, 135696039; aspartate aminotransferase, mitochondrial: 135690713.
Pyruvate <=> L-Alanine. L-Alanine + 2-Oxoglutarate <=> Pyruvate + L-Glutamate (R00258, EC 2.6.1.2). Catalysed by alanine transaminase: 135691433.
Acetate => Acetyl-CoA. ATP + Acetate + CoA <=> AMP + Diphosphate + Acetyl-CoA (R00235, EC 6.2.1.1). Catalysed by acetyl-CoA synthetase: 135685542, 135688897.
Glycerone => Glycerone phosphate. ATP + Glycerone <=> ADP + Glycerone phosphate (R01011, EC 2.7.1.29). Catalysed by triose/dihydroxyacetone kinase / FAD-AMP lyase (cyclizing): 135685989.
(S)-Malate <=> Pyruvate + CO2. (S)-Malate + NADP+ <=> Pyruvate + CO2 + NADPH + H+ (R00216, EC 1.1.1.40). Catalysed by malate dehydrogenase (oxaloacetate-decarboxylating)(NADP+): 135685649.
O-Acetyl-L-serine + Hydrogen sulfide => L-Cysteine. O-Acetyl-L-serine + Hydrogen sulfide <=> L-Cysteine + Acetate (R00897, EC 2.5.1.47). Catalysed by cysteine synthase: 135689069.
D-Ribose 5-phosphate <=> 5-Phospho-alpha-D-ribose 1-diphosphate. ATP + D-Ribose 5-phosphate <=> AMP + 5-Phospho-alpha-D-ribose 1-diphosphate (R01049, EC 2.7.6.1). Catalysed by ribose-phosphate pyrophosphokinase: 135686686.
2-Oxoglutarate <=> L-Glutamate. L-Glutamate + NADP+ + H2O <=> 2-Oxoglutarate + Ammonia + NADPH + H+ (R00248, EC 1.4.1.3). Catalysed by glutamate dehydrogenase (NAD(P)+): 135682723.
(S)-Malate <=> Acetyl-CoA + Glyoxylate. (S)-Malate + CoA <=> Acetyl-CoA + H2O + Glyoxylate (R00472, EC 2.3.3.9). Catalysed by malate synthase: 135683762.
Pyruvate => Acetyl-CoA. Pyruvate + CoA + NAD+ <=> Acetyl-CoA + CO2 + NADH + H+ (R00209, EC 1.2.1.104). Catalysed by pyruvate dehydrogenase E1 component subunit alpha: 135685382; pyruvate dehydrogenase E1 component subunit beta: 135692485; dihydrolipoyl dehydrogenase: 135686661; pyruvate dehydrogenase E2 component (dihydrolipoyllysine-residue acetyltransferase): 135689500.
Butanoyl-CoA => Crotonoyl-CoA. Butanoyl-CoA + FAD <=> FADH2 + Crotonoyl-CoA (R01175, EC 1.3.3.6, 1.3.8.1). Catalysed by acyl-CoA oxidase: 135683251, 135683540, 135683541; butyryl-CoA dehydrogenase: 135683819.
2-Oxoglutarate => Succinyl-CoA. 2-Oxoglutarate + CoA + NAD+ <=> Succinyl-CoA + CO2 + NADH + H+ (R08549, EC 1.2.1.105). Catalysed by 2-oxoglutarate dehydrogenase E1 component: 135689428; dihydrolipoyl dehydrogenase: 135686661; 2-oxoglutarate dehydrogenase E2 component (dihydrolipoamide succinyltransferase): 135692143.
alpha-D-Glucose 6-phosphate <=> beta-D-Fructose 6-phosphate (R02740, EC 5.3.1.9). Catalysed by glucose-6-phosphate isomerase: 135691129.
L-Serine => Ammonia + Pyruvate. L-Serine <=> Pyruvate + Ammonia (R00220, EC 4.3.1.17, 4.3.1.19). Catalysed by threonine dehydratase: 135691781; L-serine/L-threonine ammonia-lyase: 135683120.
Ammonia => Carbamoyl phosphate. 2 ATP + Ammonia + CO2 + H2O <=> 2 ADP + Orthophosphate + Carbamoyl phosphate (R00149, EC 6.3.4.16). Catalysed by carbamoyl-phosphate synthase (ammonia): 135681610.
D-Gluconic acid => 6-Phospho-D-gluconate. ATP + D-Gluconic acid <=> ADP + 6-Phospho-D-gluconate (R01737, EC 2.7.1.12). Catalysed by gluconokinase: 135687165.
Formaldehyde => Formate. S-Formylglutathione + H2O <=> Formate + Glutathione (R00527, EC 3.1.2.12). Catalysed by S-formylglutathione hydrolase: 135684495.
Formaldehyde => Formate. S-(Hydroxymethyl)glutathione + NAD+ <=> S-Formylglutathione + NADH + H+ (R06983, EC 1.1.1.284). Catalysed by S-(hydroxymethyl)glutathione dehydrogenase / alcohol dehydrogenase: 135689995.
D-Glucono-1,5-lactone => D-Gluconic acid. D-Glucono-1,5-lactone + H2O <=> D-Gluconic acid (R01519, EC 3.1.1.17). Catalysed by gluconolactonase: 135681144, 135681145.

Modules complete in this genome:
Serine biosynthesis, glycerate-3P => serine (M00020)
Citrate cycle, first carbon oxidation, oxaloacetate => 2-oxoglutarate (M00010)
Citrate cycle, second carbon oxidation, 2-oxoglutarate => oxaloacetate (M00011)
Glycolysis, core module involving three-carbon compounds (M00002)
Pentose phosphate pathway (Pentose phosphate cycle) (M00004)
PRPP biosynthesis, ribose-5P => PRPP (M00005)
Pentose phosphate pathway, oxidative phase, glucose-6P => ribulose-5P (M00006)
Glycolysis (Embden-Meyerhof pathway), glucose => pyruvate (M00001)
Pentose phosphate pathway, non-oxidative phase, fructose-6P => ribose-5P (M00007)
Citrate cycle (TCA cycle, Krebs cycle) (M00009)
Propanoyl-CoA metabolism, propanoyl-CoA => succinyl-CoA (M00741)
Glycine cleavage system (M00621)
Pyruvate oxidation, pyruvate => acetyl-CoA (M00307)
